Transport in Saccharomyces cerevisiae S288C (part 24 of 50)
Subsystem of modelSCE_Insulin (edkerk/pcSecYeastSpecies), a genome-scale metabolic model of Saccharomyces cerevisiae S288C. It holds 9744 reactions and 290 genes.
The model file names no subsystems; reactions are grouped by the subsystem or pathway that their identifiers have in BiGG, VMH, KEGG or MetaCyc, so a group may be only a fragment of its pathway.

reaction | equation | compartment | EC | gene rule | PMID
YGL012W_COPII_ERGL_sec_Sec13p_Sec31p_Sec16p_Sed4p_Sec5p_Sec17p_complex: YGL012W_COPII_common_ERGLA_Sec12p_Sar1p_Sec23p_Sec24p_Erv29p COPII formation | YGL012W_COP_coated [endoplasmic reticulum] -> YGL012W_COP_coated [cytoplasm] | several | - | - | -
YGL012W_COPII_ERGL_sec_Ypt1p_Uso1p_bug1p_Bet3p_Bet5p_Trs20p_Trs23p_Trs31p_Trs33p_complex: YGL012W_COPII_common_ERGLA_Ypt1p_Uso1p_bug1p_Bet3p_Bet5p_Trs20p_Trs23p_Trs31p_Trs33p COPII fusion | H2O [cytoplasm] + GTP [cytoplasm] + YGL012W_COP_coated [cytoplasm] -> H+ [cytoplasm] + phosphate [cytoplasm] + GDP [cytoplasm] + YGL012W [Golgi] | several | - | - | -
YGL012W_GLER_COPI_formation_sec_Arf1p_Gea1p_Gea2p_Rer1p_Erd2p_Cop1p_Sec26p_Sec27p_Sec21p_Ret2p_Sec28p_Ret3p_complex: YGL012W mature GLER COPI formation Arf1p Gea1p Gea2p Rer1p Erd2p Cop1p Sec26p Sec27p Sec21p Ret2p Sec28p Ret3p | 2 H2O [cytoplasm] + 2 GTP [cytoplasm] + YGL012W_mature [Golgi] -> 2 H+ [cytoplasm] + 2 phosphate [cytoplasm] + 2 GDP [cytoplasm] + YGL012W_mature_COPI_G1 [cytoplasm] | several | - | - | -
YGL012W_GLER_COPI_uncoating_and_fission_sec_Rer1p_Ret2p_Cop1p_Sec27p_Sec21p_Bet1p_complex: YGL012W mature GLER COPI uncoating and fission Rer1p Ret2p Cop1p Sec27p Sec21p Bet1p | YGL012W_mature_COPI_G1 [cytoplasm] -> YGL012W_mature [endoplasmic reticulum] | several | - | - | -
YGL022W_co_translation_TC_sec_SPC_complex: YGL022W Signal peptidase | H2O [cytoplasm] + YGL022W_translocate_3 [cytoplasm] -> YGL022W [endoplasmic reticulum] + YGL022W_sp [endoplasmic reticulum] | several | - | - | -
YGL022W_export_sp_to_c: YGL022W_export sp to cytosol | YGL022W_sp [endoplasmic reticulum] -> YGL022W_sp [cytoplasm] | several | - | - | -
YGL022W_ERADM_sec_Sbh1p_Sss1p_Ssh1p_Cdc48p_Ubx2p_Ufd1p_Npl4p_complex: YGL022W M9 ERADM sec Sbh1p Sss1p Ssh1p Cdc48p Ubx2p Ufd1p Npl4p complex | 8 Ubiquitin_for_Transfer [cytoplasm] + YGL022W_M9_misf_G5 [endoplasmic reticulum] -> 8 Ubiquitin [cytoplasm] + YGL022W_M9_misf_G6 [cytoplasm] | several | - | - | -
YGL022W_ERAD7A_sec_Dsk2p_Rad23p_Png1p_Uba1p_complex: YGL022W M9 ERAD sec Dsk2p Rad23p Png1p Uba1p complex | YGL022W_M9_misf_G6 [cytoplasm] -> 6 N-acetyl-alpha-D-glucosamine 1-phosphate [cytoplasm] + 21 D-mannose [endoplasmic reticulum] + YGL022W_misfolding [cytoplasm] | several | - | - | -
YGL022W_COPII_ERGL_sec_Sec13p_Sec31p_Sec16p_Sed4p_Sec5p_Sec17p_complex: YGL022W_M8_COPII_common_ERGLA_Sec12p_Sar1p_Sec23p_Sec24p_Erv29p COPII formation | YGL022W_M8_COP_coated [endoplasmic reticulum] -> YGL022W_M8_COP_coated [cytoplasm] | several | - | - | -
YGL022W_COPII_ERGL_sec_Ypt1p_Uso1p_bug1p_Bet3p_Bet5p_Trs20p_Trs23p_Trs31p_Trs33p_complex: YGL022W_M8_COPII_common_ERGLA_Ypt1p_Uso1p_bug1p_Bet3p_Bet5p_Trs20p_Trs23p_Trs31p_Trs33p COPII fusion | H2O [cytoplasm] + GTP [cytoplasm] + YGL022W_M8_COP_coated [cytoplasm] -> H+ [cytoplasm] + phosphate [cytoplasm] + GDP [cytoplasm] + YGL022W_M8 [Golgi] | several | - | - | -
YGL022W_GLER_COPI_formation_sec_Arf1p_Gea1p_Gea2p_Rer1p_Erd2p_Cop1p_Sec26p_Sec27p_Sec21p_Ret2p_Sec28p_Ret3p_complex: YGL022W M8 GNG G4 mature GLER COPI formation Arf1p Gea1p Gea2p Rer1p Erd2p Cop1p Sec26p Sec27p Sec21p Ret2p Sec28p Ret3p | 2 H2O [cytoplasm] + 2 GTP [cytoplasm] + YGL022W_M8_GNG_G4_mature [Golgi] -> 2 H+ [cytoplasm] + 2 phosphate [cytoplasm] + 2 GDP [cytoplasm] + YGL022W_M8_GNG_G4_mature_COPI_G1 [cytoplasm] | several | - | - | -
YGL022W_GLER_COPI_uncoating_and_fission_sec_Rer1p_Ret2p_Cop1p_Sec27p_Sec21p_Bet1p_complex: YGL022W M8 GNG G4 mature GLER COPI uncoating and fission Rer1p Ret2p Cop1p Sec27p Sec21p Bet1p | YGL022W_M8_GNG_G4_mature_COPI_G1 [cytoplasm] -> YGL022W_mature [endoplasmic reticulum] | several | - | - | -
YGL026C_importing_n: Importing YGL026C into n | YGL026C_peptide [cytoplasm] -> YGL026C_peptide [nucleus] | several | - | - | -
YGL026C_subunit_export_n: export YGL026C subunit from n | YGL026C_subunit [nucleus] -> YGL026C_subunit [cytoplasm] | several | - | - | -
YGL027C_co_translation_TC_sec_SPC_complex: YGL027C Signal peptidase | H2O [cytoplasm] + YGL027C_translocate_3 [cytoplasm] -> YGL027C [endoplasmic reticulum] + YGL027C_sp [endoplasmic reticulum] | several | - | - | -
YGL027C_export_sp_to_c: YGL027C_export sp to cytosol | YGL027C_sp [endoplasmic reticulum] -> YGL027C_sp [cytoplasm] | several | - | - | -
YGL027C_ERADM_sec_Sbh1p_Sss1p_Ssh1p_Cdc48p_Ubx2p_Ufd1p_Npl4p_complex: YGL027C M9 ERADM sec Sbh1p Sss1p Ssh1p Cdc48p Ubx2p Ufd1p Npl4p complex | 8 Ubiquitin_for_Transfer [cytoplasm] + YGL027C_M9_misf_G5 [endoplasmic reticulum] -> 8 Ubiquitin [cytoplasm] + YGL027C_M9_misf_G6 [cytoplasm] | several | - | - | -
YGL027C_ERAD7A_sec_Dsk2p_Rad23p_Png1p_Uba1p_complex: YGL027C M9 ERAD sec Dsk2p Rad23p Png1p Uba1p complex | YGL027C_M9_misf_G6 [cytoplasm] -> 8 N-acetyl-alpha-D-glucosamine 1-phosphate [cytoplasm] + 28 D-mannose [endoplasmic reticulum] + YGL027C_misfolding [cytoplasm] | several | - | - | -
YGL027C_COPII_ERGL_sec_Sec13p_Sec31p_Sec16p_Sed4p_Sec5p_Sec17p_complex: YGL027C_M8_COPII_common_ERGLA_Sec12p_Sar1p_Sec23p_Sec24p_Erv29p COPII formation | YGL027C_M8_COP_coated [endoplasmic reticulum] -> YGL027C_M8_COP_coated [cytoplasm] | several | - | - | -
YGL027C_COPII_ERGL_sec_Ypt1p_Uso1p_bug1p_Bet3p_Bet5p_Trs20p_Trs23p_Trs31p_Trs33p_complex: YGL027C_M8_COPII_common_ERGLA_Ypt1p_Uso1p_bug1p_Bet3p_Bet5p_Trs20p_Trs23p_Trs31p_Trs33p COPII fusion | H2O [cytoplasm] + GTP [cytoplasm] + YGL027C_M8_COP_coated [cytoplasm] -> H+ [cytoplasm] + phosphate [cytoplasm] + GDP [cytoplasm] + YGL027C_M8 [Golgi] | several | - | - | -
YGL027C_GLER_COPI_formation_sec_Arf1p_Gea1p_Gea2p_Rer1p_Erd2p_Cop1p_Sec26p_Sec27p_Sec21p_Ret2p_Sec28p_Ret3p_complex: YGL027C M8 GNG G4 mature GLER COPI formation Arf1p Gea1p Gea2p Rer1p Erd2p Cop1p Sec26p Sec27p Sec21p Ret2p Sec28p Ret3p | 2 H2O [cytoplasm] + 2 GTP [cytoplasm] + YGL027C_M8_GNG_G4_mature [Golgi] -> 2 H+ [cytoplasm] + 2 phosphate [cytoplasm] + 2 GDP [cytoplasm] + YGL027C_M8_GNG_G4_mature_COPI_G1 [cytoplasm] | several | - | - | -
YGL027C_GLER_COPI_uncoating_and_fission_sec_Rer1p_Ret2p_Cop1p_Sec27p_Sec21p_Bet1p_complex: YGL027C M8 GNG G4 mature GLER COPI uncoating and fission Rer1p Ret2p Cop1p Sec27p Sec21p Bet1p | YGL027C_M8_GNG_G4_mature_COPI_G1 [cytoplasm] -> YGL027C_mature [endoplasmic reticulum] | several | - | - | -
YGL027C_GLER3_Final_demand: YGL027C_M8_GNG_G4_mature_GLER3_final demand | YGL027C_mature [endoplasmic reticulum] -> YGL027C_folding [endoplasmic reticulum membrane] | several | - | - | -
r_4241_fwd_complex_formation | YGL027C_folding [endoplasmic reticulum membrane] -> r_4241_fwd_complex [cytoplasm] | several | - | - | -
r_4241_rvs_complex_formation | YGL027C_folding [endoplasmic reticulum membrane] -> r_4241_rvs_complex [cytoplasm] | several | - | - | -
YGL038C_co_translation_TC_sec_SPC_complex: YGL038C Signal peptidase | H2O [cytoplasm] + YGL038C_translocate_3 [cytoplasm] -> YGL038C [endoplasmic reticulum] + YGL038C_sp [endoplasmic reticulum] | several | - | - | -
YGL038C_export_sp_to_c: YGL038C_export sp to cytosol | YGL038C_sp [endoplasmic reticulum] -> YGL038C_sp [cytoplasm] | several | - | - | -
YGL038C_ERADM_sec_Sbh1p_Sss1p_Ssh1p_Cdc48p_Ubx2p_Ufd1p_Npl4p_complex: YGL038C M9 ERADM sec Sbh1p Sss1p Ssh1p Cdc48p Ubx2p Ufd1p Npl4p complex | 8 Ubiquitin_for_Transfer [cytoplasm] + YGL038C_M9_misf_G5 [endoplasmic reticulum] -> 8 Ubiquitin [cytoplasm] + YGL038C_M9_misf_G6 [cytoplasm] | several | - | - | -
YGL038C_ERAD7A_sec_Dsk2p_Rad23p_Png1p_Uba1p_complex: YGL038C M9 ERAD sec Dsk2p Rad23p Png1p Uba1p complex | YGL038C_M9_misf_G6 [cytoplasm] -> 8 N-acetyl-alpha-D-glucosamine 1-phosphate [cytoplasm] + 28 D-mannose [endoplasmic reticulum] + YGL038C_misfolding [cytoplasm] | several | - | - | -
YGL038C_COPII_ERGL_sec_Sec13p_Sec31p_Sec16p_Sed4p_Sec5p_Sec17p_complex: YGL038C_M8_COPII_common_ERGLA_Sec12p_Sar1p_Sec23p_Sec24p_Erv29p COPII formation | YGL038C_M8_COP_coated [endoplasmic reticulum] -> YGL038C_M8_COP_coated [cytoplasm] | several | - | - | -
YGL038C_COPII_ERGL_sec_Ypt1p_Uso1p_bug1p_Bet3p_Bet5p_Trs20p_Trs23p_Trs31p_Trs33p_complex: YGL038C_M8_COPII_common_ERGLA_Ypt1p_Uso1p_bug1p_Bet3p_Bet5p_Trs20p_Trs23p_Trs31p_Trs33p COPII fusion | H2O [cytoplasm] + GTP [cytoplasm] + YGL038C_M8_COP_coated [cytoplasm] -> H+ [cytoplasm] + phosphate [cytoplasm] + GDP [cytoplasm] + YGL038C_M8 [Golgi] | several | - | - | -
YGL038C_GLER_COPI_formation_sec_Arf1p_Gea1p_Gea2p_Rer1p_Erd2p_Cop1p_Sec26p_Sec27p_Sec21p_Ret2p_Sec28p_Ret3p_complex: YGL038C M8 GNG G4 mature GLER COPI formation Arf1p Gea1p Gea2p Rer1p Erd2p Cop1p Sec26p Sec27p Sec21p Ret2p Sec28p Ret3p | 2 H2O [cytoplasm] + 2 GTP [cytoplasm] + YGL038C_M8_GNG_G4_mature [Golgi] -> 2 H+ [cytoplasm] + 2 phosphate [cytoplasm] + 2 GDP [cytoplasm] + YGL038C_M8_GNG_G4_mature_COPI_G1 [cytoplasm] | several | - | - | -
YGL038C_GLER_COPI_uncoating_and_fission_sec_Rer1p_Ret2p_Cop1p_Sec27p_Sec21p_Bet1p_complex: YGL038C M8 GNG G4 mature GLER COPI uncoating and fission Rer1p Ret2p Cop1p Sec27p Sec21p Bet1p | YGL038C_M8_GNG_G4_mature_COPI_G1 [cytoplasm] -> YGL038C_mature [endoplasmic reticulum] | several | - | - | -
YGL038C_GLER3_Final_demand: YGL038C_M8_GNG_G4_mature_GLER3_final demand | YGL038C_mature [endoplasmic reticulum] -> YGL038C_folding [endoplasmic reticulum membrane] | several | - | - | -
r_4242_fwd_complex_formation | YGL038C_folding [endoplasmic reticulum membrane] -> r_4242_fwd_complex [cytoplasm] | several | - | - | -
r_4242_rvs_complex_formation | YGL038C_folding [endoplasmic reticulum membrane] -> r_4242_rvs_complex [cytoplasm] | several | - | - | -
sec_Och1p_complex_formation | YGL038C_folding [endoplasmic reticulum membrane] -> sec_Och1p_complex [Golgi] | several | - | - | -
YGL040C_importing_n: Importing YGL040C into n | YGL040C_peptide [cytoplasm] -> YGL040C_peptide [nucleus] | several | - | - | -
YGL040C_subunit_export_n: export YGL040C subunit from n | YGL040C_subunit [nucleus] -> YGL040C_subunit [cytoplasm] | several | - | - | -
YGL047W_Post_translation_PSTA_sec_BIP_NEFS_complex | 5 H2O [cytoplasm] + 5 ATP [cytoplasm] + YGL047W_translocate_3 [cytoplasm] -> 5 H+ [cytoplasm] + 5 phosphate [cytoplasm] + 5 ADP [cytoplasm] + YGL047W [endoplasmic reticulum] | several | - | - | -
YGL047W_ERADL_sec_Sbh1p_Sss1p_Ssh1p_Cdc48p_Ubx2p_Ufd1p_Npl4p_complex: YGL047W_Survaliancecplx formation of misfoled protein_Yos9p_Hrd1p_Hrd3p | 8 Ubiquitin_for_Transfer [cytoplasm] + YGL047W_misf_G5 [endoplasmic reticulum] -> 8 Ubiquitin [cytoplasm] + YGL047W_misf_G6 [cytoplasm] | several | - | - | -
YGL047W_COPII_ERGL_sec_Sec13p_Sec31p_Sec16p_Sed4p_Sec5p_Sec17p_complex: YGL047W_COPII_common_ERGLA_Sec12p_Sar1p_Sec23p_Sec24p_Erv29p COPII formation | YGL047W_COP_coated [endoplasmic reticulum] -> YGL047W_COP_coated [cytoplasm] | several | - | - | -
YGL047W_COPII_ERGL_sec_Ypt1p_Uso1p_bug1p_Bet3p_Bet5p_Trs20p_Trs23p_Trs31p_Trs33p_complex: YGL047W_COPII_common_ERGLA_Ypt1p_Uso1p_bug1p_Bet3p_Bet5p_Trs20p_Trs23p_Trs31p_Trs33p COPII fusion | H2O [cytoplasm] + GTP [cytoplasm] + YGL047W_COP_coated [cytoplasm] -> H+ [cytoplasm] + phosphate [cytoplasm] + GDP [cytoplasm] + YGL047W [Golgi] | several | - | - | -
YGL047W_GLER_COPI_formation_sec_Arf1p_Gea1p_Gea2p_Rer1p_Erd2p_Cop1p_Sec26p_Sec27p_Sec21p_Ret2p_Sec28p_Ret3p_complex: YGL047W mature GLER COPI formation Arf1p Gea1p Gea2p Rer1p Erd2p Cop1p Sec26p Sec27p Sec21p Ret2p Sec28p Ret3p | 2 H2O [cytoplasm] + 2 GTP [cytoplasm] + YGL047W_mature [Golgi] -> 2 H+ [cytoplasm] + 2 phosphate [cytoplasm] + 2 GDP [cytoplasm] + YGL047W_mature_COPI_G1 [cytoplasm] | several | - | - | -
YGL047W_GLER_COPI_uncoating_and_fission_sec_Rer1p_Ret2p_Cop1p_Sec27p_Sec21p_Bet1p_complex: YGL047W mature GLER COPI uncoating and fission Rer1p Ret2p Cop1p Sec27p Sec21p Bet1p | YGL047W_mature_COPI_G1 [cytoplasm] -> YGL047W_mature [endoplasmic reticulum] | several | - | - | -
YGL055W_Post_translation_PSTA_sec_BIP_NEFS_complex | 13 H2O [cytoplasm] + 13 ATP [cytoplasm] + YGL055W_translocate_3 [cytoplasm] -> 13 H+ [cytoplasm] + 13 phosphate [cytoplasm] + 13 ADP [cytoplasm] + YGL055W [endoplasmic reticulum] | several | - | - | -
YGL055W_ERADM_sec_Sbh1p_Sss1p_Ssh1p_Cdc48p_Ubx2p_Ufd1p_Npl4p_complex | 8 Ubiquitin_for_Transfer [cytoplasm] + YGL055W_misf_G5 [endoplasmic reticulum] -> 8 Ubiquitin [cytoplasm] + YGL055W_misf_G6 [cytoplasm] | several | - | - | -
YGL055W_COPII_ERGL_sec_Sec13p_Sec31p_Sec16p_Sed4p_Sec5p_Sec17p_complex: YGL055W_COPII_common_ERGLA_Sec12p_Sar1p_Sec23p_Sec24p_Erv29p COPII formation | YGL055W_COP_coated [endoplasmic reticulum] -> YGL055W_COP_coated [cytoplasm] | several | - | - | -
YGL055W_COPII_ERGL_sec_Ypt1p_Uso1p_bug1p_Bet3p_Bet5p_Trs20p_Trs23p_Trs31p_Trs33p_complex: YGL055W_COPII_common_ERGLA_Ypt1p_Uso1p_bug1p_Bet3p_Bet5p_Trs20p_Trs23p_Trs31p_Trs33p COPII fusion | H2O [cytoplasm] + GTP [cytoplasm] + YGL055W_COP_coated [cytoplasm] -> H+ [cytoplasm] + phosphate [cytoplasm] + GDP [cytoplasm] + YGL055W [Golgi] | several | - | - | -
YGL055W_GLER_COPI_formation_sec_Arf1p_Gea1p_Gea2p_Rer1p_Erd2p_Cop1p_Sec26p_Sec27p_Sec21p_Ret2p_Sec28p_Ret3p_complex: YGL055W mature GLER COPI formation Arf1p Gea1p Gea2p Rer1p Erd2p Cop1p Sec26p Sec27p Sec21p Ret2p Sec28p Ret3p | 2 H2O [cytoplasm] + 2 GTP [cytoplasm] + YGL055W_mature [Golgi] -> 2 H+ [cytoplasm] + 2 phosphate [cytoplasm] + 2 GDP [cytoplasm] + YGL055W_mature_COPI_G1 [cytoplasm] | several | - | - | -
YGL055W_GLER_COPI_uncoating_and_fission_sec_Rer1p_Ret2p_Cop1p_Sec27p_Sec21p_Bet1p_complex: YGL055W mature GLER COPI uncoating and fission Rer1p Ret2p Cop1p Sec27p Sec21p Bet1p | YGL055W_mature_COPI_G1 [cytoplasm] -> YGL055W_mature [endoplasmic reticulum] | several | - | - | -
YGL055W_GLER3_Final_demand: YGL055W_mature_GLER3_final demand | YGL055W_mature [endoplasmic reticulum] -> YGL055W_folding [endoplasmic reticulum membrane] | several | - | - | -
r_2182_complex_formation | YGL055W_folding [endoplasmic reticulum membrane] -> r_2182_complex [cytoplasm] | several | - | - | -
r_2183_complex_formation | YGL055W_folding [endoplasmic reticulum membrane] -> r_2183_complex [cytoplasm] | several | - | - | -
YGL063W_importing_m: Importing YGL063W into m | YGL063W_peptide [cytoplasm] -> YGL063W_peptide [mitochondrion] | several | - | - | -
YGL063W_subunit_export_m: export YGL063W subunit from m | YGL063W_subunit [mitochondrion] -> YGL063W_subunit [cytoplasm] | several | - | - | -
YGL065C_Post_translation_PSTA_sec_BIP_NEFS_complex | 13 H2O [cytoplasm] + 13 ATP [cytoplasm] + YGL065C_translocate_3 [cytoplasm] -> 13 H+ [cytoplasm] + 13 phosphate [cytoplasm] + 13 ADP [cytoplasm] + YGL065C [endoplasmic reticulum] | several | - | - | -
YGL065C_ERADM_sec_Sbh1p_Sss1p_Ssh1p_Cdc48p_Ubx2p_Ufd1p_Npl4p_complex: YGL065C M9 ERADM sec Sbh1p Sss1p Ssh1p Cdc48p Ubx2p Ufd1p Npl4p complex | 8 Ubiquitin_for_Transfer [cytoplasm] + YGL065C_M9_misf_G5 [endoplasmic reticulum] -> 8 Ubiquitin [cytoplasm] + YGL065C_M9_misf_G6 [cytoplasm] | several | - | - | -
YGL065C_ERAD7A_sec_Dsk2p_Rad23p_Png1p_Uba1p_complex: YGL065C M9 ERAD sec Dsk2p Rad23p Png1p Uba1p complex | YGL065C_M9_misf_G6 [cytoplasm] -> 8 N-acetyl-alpha-D-glucosamine 1-phosphate [cytoplasm] + 28 D-mannose [endoplasmic reticulum] + YGL065C_misfolding [cytoplasm] | several | - | - | -
YGL065C_COPII_ERGL_sec_Sec13p_Sec31p_Sec16p_Sed4p_Sec5p_Sec17p_complex: YGL065C_M8_COPII_common_ERGLA_Sec12p_Sar1p_Sec23p_Sec24p_Erv29p COPII formation | YGL065C_M8_COP_coated [endoplasmic reticulum] -> YGL065C_M8_COP_coated [cytoplasm] | several | - | - | -
YGL065C_COPII_ERGL_sec_Ypt1p_Uso1p_bug1p_Bet3p_Bet5p_Trs20p_Trs23p_Trs31p_Trs33p_complex: YGL065C_M8_COPII_common_ERGLA_Ypt1p_Uso1p_bug1p_Bet3p_Bet5p_Trs20p_Trs23p_Trs31p_Trs33p COPII fusion | H2O [cytoplasm] + GTP [cytoplasm] + YGL065C_M8_COP_coated [cytoplasm] -> H+ [cytoplasm] + phosphate [cytoplasm] + GDP [cytoplasm] + YGL065C_M8 [Golgi] | several | - | - | -
YGL065C_GLER_COPI_formation_sec_Arf1p_Gea1p_Gea2p_Rer1p_Erd2p_Cop1p_Sec26p_Sec27p_Sec21p_Ret2p_Sec28p_Ret3p_complex: YGL065C M8 GNG G4 mature GLER COPI formation Arf1p Gea1p Gea2p Rer1p Erd2p Cop1p Sec26p Sec27p Sec21p Ret2p Sec28p Ret3p | 2 H2O [cytoplasm] + 2 GTP [cytoplasm] + YGL065C_M8_GNG_G4_mature [Golgi] -> 2 H+ [cytoplasm] + 2 phosphate [cytoplasm] + 2 GDP [cytoplasm] + YGL065C_M8_GNG_G4_mature_COPI_G1 [cytoplasm] | several | - | - | -
YGL065C_GLER_COPI_uncoating_and_fission_sec_Rer1p_Ret2p_Cop1p_Sec27p_Sec21p_Bet1p_complex: YGL065C M8 GNG G4 mature GLER COPI uncoating and fission Rer1p Ret2p Cop1p Sec27p Sec21p Bet1p | YGL065C_M8_GNG_G4_mature_COPI_G1 [cytoplasm] -> YGL065C_mature [endoplasmic reticulum] | several | - | - | -
YGL065C_GLER3_Final_demand: YGL065C_M8_GNG_G4_mature_GLER3_final demand | YGL065C_mature [endoplasmic reticulum] -> YGL065C_folding [endoplasmic reticulum membrane] | several | - | - | -
r_4243_fwd_complex_formation | YGL065C_folding [endoplasmic reticulum membrane] -> r_4243_fwd_complex [cytoplasm] | several | - | - | -
r_4243_rvs_complex_formation | YGL065C_folding [endoplasmic reticulum membrane] -> r_4243_rvs_complex [cytoplasm] | several | - | - | -
r_4244_fwd_complex_formation | YGL065C_folding [endoplasmic reticulum membrane] -> r_4244_fwd_complex [cytoplasm] | several | - | - | -
r_4244_rvs_complex_formation | YGL065C_folding [endoplasmic reticulum membrane] -> r_4244_rvs_complex [cytoplasm] | several | - | - | -
r_4676_complex_formation | YGL065C_folding [endoplasmic reticulum membrane] -> r_4676_complex [cytoplasm] | several | - | - | -
r_4677_complex_formation | YGL065C_folding [endoplasmic reticulum membrane] -> r_4677_complex [cytoplasm] | several | - | - | -
YGL077C_Post_translation_PSTA_sec_BIP_NEFS_complex | 14 H2O [cytoplasm] + 14 ATP [cytoplasm] + YGL077C_translocate_3 [cytoplasm] -> 14 H+ [cytoplasm] + 14 phosphate [cytoplasm] + 14 ADP [cytoplasm] + YGL077C [endoplasmic reticulum] | several | - | - | -
YGL077C_ERADL_sec_Sbh1p_Sss1p_Ssh1p_Cdc48p_Ubx2p_Ufd1p_Npl4p_complex: YGL077C_M9_Survaliancecplx formation of misfoled protein_Yos9p_Hrd1p_Hrd3p | 8 Ubiquitin_for_Transfer [cytoplasm] + YGL077C_M9_misf_G5 [endoplasmic reticulum] -> 8 Ubiquitin [cytoplasm] + YGL077C_M9_misf_G6 [cytoplasm] | several | - | - | -
YGL077C_ERAD7A_sec_Dsk2p_Rad23p_Png1p_Uba1p_complex: YGL077C M9 ERAD sec Dsk2p Rad23p Png1p Uba1p complex | YGL077C_M9_misf_G6 [cytoplasm] -> 8 N-acetyl-alpha-D-glucosamine 1-phosphate [cytoplasm] + 28 D-mannose [endoplasmic reticulum] + YGL077C_misfolding [cytoplasm] | several | - | - | -
YGL077C_COPII_ERGL_sec_Sec13p_Sec31p_Sec16p_Sed4p_Sec5p_Sec17p_complex: YGL077C_M8_COPII_common_ERGLA_Sec12p_Sar1p_Sec23p_Sec24p_Erv29p COPII formation | YGL077C_M8_COP_coated [endoplasmic reticulum] -> YGL077C_M8_COP_coated [cytoplasm] | several | - | - | -
YGL077C_COPII_ERGL_sec_Ypt1p_Uso1p_bug1p_Bet3p_Bet5p_Trs20p_Trs23p_Trs31p_Trs33p_complex: YGL077C_M8_COPII_common_ERGLA_Ypt1p_Uso1p_bug1p_Bet3p_Bet5p_Trs20p_Trs23p_Trs31p_Trs33p COPII fusion | H2O [cytoplasm] + GTP [cytoplasm] + YGL077C_M8_COP_coated [cytoplasm] -> H+ [cytoplasm] + phosphate [cytoplasm] + GDP [cytoplasm] + YGL077C_M8 [Golgi] | several | - | - | -
YGL077C_LDSV_sec_Arf1p_Sec3p_Sec5p_Sec6p_Sec8p_Sec10p_Sec15p_Exo70p_Exo84p_Sec4p_Chc1p_Clc1p_complex: YGL077C M8 GNG G4 mature LDSV Arf1p Sec3p Sec5p Sec6p Sec8p Sec10p Sec15p Exo70p Exo84p Sec4p Chc1p Clc1p | H2O [cytoplasm] + GTP [cytoplasm] + YGL077C_M8_GNG_G4_mature [Golgi] -> H+ [cytoplasm] + phosphate [cytoplasm] + GDP [cytoplasm] + YGL077C_folding [cell envelope] | several | - | - | -
r_1125_complex_formation | YGL077C_folding [cell envelope] -> r_1125_complex [cytoplasm] | several | - | - | -
r_1149_fwd_complex_formation | YGL077C_folding [cell envelope] -> r_1149_fwd_complex [cytoplasm] | several | - | - | -
r_1149_rvs_complex_formation | YGL077C_folding [cell envelope] -> r_1149_rvs_complex [cytoplasm] | several | - | - | -
r_1684_1_fwd_complex_formation | YGL077C_folding [cell envelope] -> r_1684_1_fwd_complex [cytoplasm] | several | - | - | -
r_1684_1_rvs_complex_formation | YGL077C_folding [cell envelope] -> r_1684_1_rvs_complex [cytoplasm] | several | - | - | -
YGL080W_importing_m: Importing YGL080W into m | YGL080W_peptide [cytoplasm] -> YGL080W_peptide [mitochondrion] | several | - | - | -
YGL080W_subunit_export_m: export YGL080W subunit from m | YGL080W_subunit [mitochondrion] -> YGL080W_subunit [cytoplasm] | several | - | - | -
YGL084C_Post_translation_PSTA_sec_BIP_NEFS_complex | 14 H2O [cytoplasm] + 14 ATP [cytoplasm] + YGL084C_translocate_3 [cytoplasm] -> 14 H+ [cytoplasm] + 14 phosphate [cytoplasm] + 14 ADP [cytoplasm] + YGL084C [endoplasmic reticulum] | several | - | - | -
YGL084C_ERADM_sec_Sbh1p_Sss1p_Ssh1p_Cdc48p_Ubx2p_Ufd1p_Npl4p_complex | 8 Ubiquitin_for_Transfer [cytoplasm] + YGL084C_misf_G5 [endoplasmic reticulum] -> 8 Ubiquitin [cytoplasm] + YGL084C_misf_G6 [cytoplasm] | several | - | - | -
YGL084C_COPII_ERGL_sec_Sec13p_Sec31p_Sec16p_Sed4p_Sec5p_Sec17p_complex: YGL084C_COPII_common_ERGLA_Sec12p_Sar1p_Sec23p_Sec24p_Erv29p COPII formation | YGL084C_COP_coated [endoplasmic reticulum] -> YGL084C_COP_coated [cytoplasm] | several | - | - | -
YGL084C_COPII_ERGL_sec_Ypt1p_Uso1p_bug1p_Bet3p_Bet5p_Trs20p_Trs23p_Trs31p_Trs33p_complex: YGL084C_COPII_common_ERGLA_Ypt1p_Uso1p_bug1p_Bet3p_Bet5p_Trs20p_Trs23p_Trs31p_Trs33p COPII fusion | H2O [cytoplasm] + GTP [cytoplasm] + YGL084C_COP_coated [cytoplasm] -> H+ [cytoplasm] + phosphate [cytoplasm] + GDP [cytoplasm] + YGL084C [Golgi] | several | - | - | -
YGL084C_GLER_COPI_formation_sec_Arf1p_Gea1p_Gea2p_Rer1p_Erd2p_Cop1p_Sec26p_Sec27p_Sec21p_Ret2p_Sec28p_Ret3p_complex: YGL084C mature GLER COPI formation Arf1p Gea1p Gea2p Rer1p Erd2p Cop1p Sec26p Sec27p Sec21p Ret2p Sec28p Ret3p | 2 H2O [cytoplasm] + 2 GTP [cytoplasm] + YGL084C_mature [Golgi] -> 2 H+ [cytoplasm] + 2 phosphate [cytoplasm] + 2 GDP [cytoplasm] + YGL084C_mature_COPI_G1 [cytoplasm] | several | - | - | -
YGL084C_GLER_COPI_uncoating_and_fission_sec_Rer1p_Ret2p_Cop1p_Sec27p_Sec21p_Bet1p_complex: YGL084C mature GLER COPI uncoating and fission Rer1p Ret2p Cop1p Sec27p Sec21p Bet1p | YGL084C_mature_COPI_G1 [cytoplasm] -> YGL084C_mature [endoplasmic reticulum] | several | - | - | -
YGL084C_GLER3_Final_demand: YGL084C_mature_GLER3_final demand | YGL084C_mature [endoplasmic reticulum] -> YGL084C_folding [endoplasmic reticulum membrane] | several | - | - | -
r_1171_2_complex_formation | YGL084C_folding [endoplasmic reticulum membrane] -> r_1171_2_complex [cytoplasm] | several | - | - | -
YGL104C_importing_m: Importing YGL104C into m | YGL104C_peptide [cytoplasm] -> YGL104C_peptide [mitochondrion] | several | - | - | -
YGL104C_subunit_export_m: export YGL104C subunit from m | YGL104C_subunit [mitochondrion] -> YGL104C_subunit [cytoplasm] | several | - | - | -
YGL119W_importing_m: Importing YGL119W into m | YGL119W_peptide [cytoplasm] -> YGL119W_peptide [mitochondrion] | several | - | - | -
YGL119W_subunit_export_m: export YGL119W subunit from m | YGL119W_subunit [mitochondrion] -> YGL119W_subunit [cytoplasm] | several | - | - | -
YGL125W_importing_m: Importing YGL125W into m | YGL125W_peptide [cytoplasm] -> YGL125W_peptide [mitochondrion] | several | - | - | -
YGL125W_subunit_export_m: export YGL125W subunit from m | YGL125W_subunit [mitochondrion] -> YGL125W_subunit [cytoplasm] | several | - | - | -
YGL142C_co_translation_TC_sec_SPC_complex: YGL142C Signal peptidase | H2O [cytoplasm] + YGL142C_translocate_3 [cytoplasm] -> YGL142C [endoplasmic reticulum] + YGL142C_sp [endoplasmic reticulum] | several | - | - | -
YGL142C_export_sp_to_c: YGL142C_export sp to cytosol | YGL142C_sp [endoplasmic reticulum] -> YGL142C_sp [cytoplasm] | several | - | - | -
YGL142C_GPIRII_sec_Bst1p_complex: YGL142C_GPI_removes the acyl chain from the inositol_Bst1p | YGL142C_GPI_G1 [endoplasmic reticulum] -> palmitate [endoplasmic reticulum membrane] + YGL142C_GPI_G2 [endoplasmic reticulum] | several | - | - | -
YGL142C_ERADM_sec_Sbh1p_Sss1p_Ssh1p_Cdc48p_Ubx2p_Ufd1p_Npl4p_complex: YGL142C GPI G6 ERADM sec Sbh1p Sss1p Ssh1p Cdc48p Ubx2p Ufd1p Npl4p complex | 8 Ubiquitin_for_Transfer [cytoplasm] + YGL142C_GPI_G6_misf_G5 [endoplasmic reticulum] -> 8 Ubiquitin [cytoplasm] + YGL142C_GPI_G6_misf_G6 [cytoplasm] | several | - | - | -
YGL142C_COPII_ERGL_sec_Sec13p_Sec31p_Sec16p_Sed4p_Sec5p_Sec17p_complex: YGL142C_GPI_G6_COPII_GPI_ERGLB_Sec13p_Sec31p_Sec16p_Sed4p_Sec5p_Sec17p COPII formation | YGL142C_GPI_G6_GPI_G1_COP [endoplasmic reticulum] -> YGL142C_GPI_G6_GPI_G2_COP [cytoplasm] | several | - | - | -
YGL142C_COPII_ERGL_sec_Ypt1p_Uso1p_bug1p_Bet3p_Bet5p_Trs20p_Trs23p_Trs31p_Trs33p_complex: YGL142C_GPI_G6_COPII_GPI_ERGLB_Ypt1p_Uso1p_bug1p_Bet3p_Bet5p_Trs20p_Trs23p_Trs31p_Trs33p COPII fusion | H2O [cytoplasm] + GTP [cytoplasm] + YGL142C_GPI_G6_GPI_G2_COP [cytoplasm] -> H+ [cytoplasm] + phosphate [cytoplasm] + GDP [cytoplasm] + YGL142C_GPI_G6 [Golgi] | several | - | - | -
YGL142C_GLER_COPI_formation_sec_Arf1p_Gea1p_Gea2p_Rer1p_Erd2p_Cop1p_Sec26p_Sec27p_Sec21p_Ret2p_Sec28p_Ret3p_complex: YGL142C GPI G6 mature GLER COPI formation Arf1p Gea1p Gea2p Rer1p Erd2p Cop1p Sec26p Sec27p Sec21p Ret2p Sec28p Ret3p | 2 H2O [cytoplasm] + 2 GTP [cytoplasm] + YGL142C_GPI_G6_mature [Golgi] -> 2 H+ [cytoplasm] + 2 phosphate [cytoplasm] + 2 GDP [cytoplasm] + YGL142C_GPI_G6_mature_COPI_G1 [cytoplasm] | several | - | - | -
YGL142C_GLER_COPI_uncoating_and_fission_sec_Rer1p_Ret2p_Cop1p_Sec27p_Sec21p_Bet1p_complex: YGL142C GPI G6 mature GLER COPI uncoating and fission Rer1p Ret2p Cop1p Sec27p Sec21p Bet1p | YGL142C_GPI_G6_mature_COPI_G1 [cytoplasm] -> YGL142C_mature [endoplasmic reticulum] | several | - | - | -
YGL142C_GLER3_Final_demand: YGL142C_GPI_G6_mature_GLER3_final demand | YGL142C_mature [endoplasmic reticulum] -> YGL142C_folding [endoplasmic reticulum membrane] | several | - | - | -
r_0522_fwd_complex_formation | YGL142C_folding [endoplasmic reticulum membrane] -> r_0522_fwd_complex [cytoplasm] | several | - | - | -
r_0522_rvs_complex_formation | YGL142C_folding [endoplasmic reticulum membrane] -> r_0522_rvs_complex [cytoplasm] | several | - | - | -
r_4707_complex_formation | YGL142C_folding [endoplasmic reticulum membrane] -> r_4707_complex [cytoplasm] | several | - | - | -
YGL156W_Post_translation_PSTA_sec_BIP_NEFS_complex | 27 H2O [cytoplasm] + 27 ATP [cytoplasm] + YGL156W_translocate_3 [cytoplasm] -> 27 H+ [cytoplasm] + 27 phosphate [cytoplasm] + 27 ADP [cytoplasm] + YGL156W [endoplasmic reticulum] | several | - | - | -
YGL156W_ERADL_sec_Sbh1p_Sss1p_Ssh1p_Cdc48p_Ubx2p_Ufd1p_Npl4p_complex: YGL156W_Survaliancecplx formation of misfoled protein_Yos9p_Hrd1p_Hrd3p | 8 Ubiquitin_for_Transfer [cytoplasm] + YGL156W_misf_G5 [endoplasmic reticulum] -> 8 Ubiquitin [cytoplasm] + YGL156W_misf_G6 [cytoplasm] | several | - | - | -
YGL156W_COPII_ERGL_sec_Sec13p_Sec31p_Sec16p_Sed4p_Sec5p_Sec17p_complex: YGL156W_COPII_common_ERGLA_Sec12p_Sar1p_Sec23p_Sec24p_Erv29p COPII formation | YGL156W_COP_coated [endoplasmic reticulum] -> YGL156W_COP_coated [cytoplasm] | several | - | - | -
YGL156W_COPII_ERGL_sec_Ypt1p_Uso1p_bug1p_Bet3p_Bet5p_Trs20p_Trs23p_Trs31p_Trs33p_complex: YGL156W_COPII_common_ERGLA_Ypt1p_Uso1p_bug1p_Bet3p_Bet5p_Trs20p_Trs23p_Trs31p_Trs33p COPII fusion | H2O [cytoplasm] + GTP [cytoplasm] + YGL156W_COP_coated [cytoplasm] -> H+ [cytoplasm] + phosphate [cytoplasm] + GDP [cytoplasm] + YGL156W [Golgi] | several | - | - | -
YGL156W_CPYI_sec_Gga1p_Gga2p_Arf1p_Apl4p_Apl2p_Apm1p_Aps1p_Chc1p_Clc1p_Pep12p_Vps45p_Vps5p_Swa2p_complex: YGL156W mature CPYI Gga1p Gga2p Arf1p Apl4p Apl2p Apm1p Aps1p Chc1p Clc1p Pep12p Vps45p Vps5p Swa2p | 4 H2O [cytoplasm] + 4 GTP [cytoplasm] + YGL156W_mature [Golgi] -> 4 H+ [cytoplasm] + 4 phosphate [cytoplasm] + 4 GDP [cytoplasm] + YGL156W_mature_CPY_G1 [vacuole] | several | - | - | -
YGL156W_CPYII_sec_Vps4p_Vps27p_Apl6p_Aps3p_Apm3p_Apl5p_Vam3p_complex: YGL156W mature CPYII Vps4p Vps27p Apl6p Aps3p Apm3p Apl5p Vam3p | H2O [cytoplasm] + ATP [cytoplasm] + YGL156W_mature_CPY_G1 [vacuole] -> H+ [cytoplasm] + phosphate [cytoplasm] + ADP [cytoplasm] + YGL156W_folding [vacuole] | several | - | - | -
r_4245_complex_formation | 4 YGL156W_folding [vacuole] -> r_4245_complex [cytoplasm] | several | - | - | -
r_4246_complex_formation | 4 YGL156W_folding [vacuole] -> r_4246_complex [cytoplasm] | several | - | - | -
YGL167C_Post_translation_PSTA_sec_BIP_NEFS_complex | 24 H2O [cytoplasm] + 24 ATP [cytoplasm] + YGL167C_translocate_3 [cytoplasm] -> 24 H+ [cytoplasm] + 24 phosphate [cytoplasm] + 24 ADP [cytoplasm] + YGL167C [endoplasmic reticulum] | several | - | - | -
YGL167C_ERADL_sec_Sbh1p_Sss1p_Ssh1p_Cdc48p_Ubx2p_Ufd1p_Npl4p_complex: YGL167C_Survaliancecplx formation of misfoled protein_Yos9p_Hrd1p_Hrd3p | 8 Ubiquitin_for_Transfer [cytoplasm] + YGL167C_misf_G5 [endoplasmic reticulum] -> 8 Ubiquitin [cytoplasm] + YGL167C_misf_G6 [cytoplasm] | several | - | - | -
YGL167C_COPII_ERGL_sec_Sec13p_Sec31p_Sec16p_Sed4p_Sec5p_Sec17p_complex: YGL167C_COPII_common_ERGLA_Sec12p_Sar1p_Sec23p_Sec24p_Erv29p COPII formation | YGL167C_COP_coated [endoplasmic reticulum] -> YGL167C_COP_coated [cytoplasm] | several | - | - | -
YGL167C_COPII_ERGL_sec_Ypt1p_Uso1p_bug1p_Bet3p_Bet5p_Trs20p_Trs23p_Trs31p_Trs33p_complex: YGL167C_COPII_common_ERGLA_Ypt1p_Uso1p_bug1p_Bet3p_Bet5p_Trs20p_Trs23p_Trs31p_Trs33p COPII fusion | H2O [cytoplasm] + GTP [cytoplasm] + YGL167C_COP_coated [cytoplasm] -> H+ [cytoplasm] + phosphate [cytoplasm] + GDP [cytoplasm] + YGL167C [Golgi] | several | - | - | -
YGL167C_transportFromGolgiToOthercompartment: YGL167C mature transportFromGolgiToOthercompartment | YGL167C_mature [Golgi] -> YGL167C_folding [Golgi membrane] | several | - | - | -
r_4238_complex_formation | YGL167C_folding [Golgi membrane] -> r_4238_complex [cytoplasm] | several | - | - | -
YGL186C_Post_translation_PSTA_sec_BIP_NEFS_complex | 15 H2O [cytoplasm] + 15 ATP [cytoplasm] + YGL186C_translocate_3 [cytoplasm] -> 15 H+ [cytoplasm] + 15 phosphate [cytoplasm] + 15 ADP [cytoplasm] + YGL186C [endoplasmic reticulum] | several | - | - | -
YGL186C_ERADL_sec_Sbh1p_Sss1p_Ssh1p_Cdc48p_Ubx2p_Ufd1p_Npl4p_complex: YGL186C_Survaliancecplx formation of misfoled protein_Yos9p_Hrd1p_Hrd3p | 8 Ubiquitin_for_Transfer [cytoplasm] + YGL186C_misf_G5 [endoplasmic reticulum] -> 8 Ubiquitin [cytoplasm] + YGL186C_misf_G6 [cytoplasm] | several | - | - | -
YGL186C_COPII_ERGL_sec_Sec13p_Sec31p_Sec16p_Sed4p_Sec5p_Sec17p_complex: YGL186C_COPII_common_ERGLA_Sec12p_Sar1p_Sec23p_Sec24p_Erv29p COPII formation | YGL186C_COP_coated [endoplasmic reticulum] -> YGL186C_COP_coated [cytoplasm] | several | - | - | -
YGL186C_COPII_ERGL_sec_Ypt1p_Uso1p_bug1p_Bet3p_Bet5p_Trs20p_Trs23p_Trs31p_Trs33p_complex: YGL186C_COPII_common_ERGLA_Ypt1p_Uso1p_bug1p_Bet3p_Bet5p_Trs20p_Trs23p_Trs31p_Trs33p COPII fusion | H2O [cytoplasm] + GTP [cytoplasm] + YGL186C_COP_coated [cytoplasm] -> H+ [cytoplasm] + phosphate [cytoplasm] + GDP [cytoplasm] + YGL186C [Golgi] | several | - | - | -
YGL186C_LDSV_sec_Arf1p_Sec3p_Sec5p_Sec6p_Sec8p_Sec10p_Sec15p_Exo70p_Exo84p_Sec4p_Chc1p_Clc1p_complex: YGL186C mature LDSV Arf1p Sec3p Sec5p Sec6p Sec8p Sec10p Sec15p Exo70p Exo84p Sec4p Chc1p Clc1p | H2O [cytoplasm] + GTP [cytoplasm] + YGL186C_mature [Golgi] -> H+ [cytoplasm] + phosphate [cytoplasm] + GDP [cytoplasm] + YGL186C_folding [cell envelope] | several | - | - | -
r_1108_4_complex_formation | YGL186C_folding [cell envelope] -> r_1108_4_complex [cytoplasm] | several | - | - | -
r_1133_4_complex_formation | YGL186C_folding [cell envelope] -> r_1133_4_complex [cytoplasm] | several | - | - | -
r_1176_4_fwd_complex_formation | YGL186C_folding [cell envelope] -> r_1176_4_fwd_complex [cytoplasm] | several | - | - | -
r_1176_4_rvs_complex_formation | YGL186C_folding [cell envelope] -> r_1176_4_rvs_complex [cytoplasm] | several | - | - | -
r_1253_fwd_complex_formation | YGL186C_folding [cell envelope] -> r_1253_fwd_complex [cytoplasm] | several | - | - | -
r_1253_rvs_complex_formation | YGL186C_folding [cell envelope] -> r_1253_rvs_complex [cytoplasm] | several | - | - | -
YGL187C_importing_m: Importing YGL187C into m | YGL187C_peptide [cytoplasm] -> YGL187C_peptide [mitochondrion] | several | - | - | -
YGL187C_subunit_export_m: export YGL187C subunit from m | YGL187C_subunit [mitochondrion] -> YGL187C_subunit [cytoplasm] | several | - | - | -
YGL191W_importing_m: Importing YGL191W into m | YGL191W_peptide [cytoplasm] -> YGL191W_peptide [mitochondrion] | several | - | - | -
YGL191W_subunit_export_m: export YGL191W subunit from m | YGL191W_subunit [mitochondrion] -> YGL191W_subunit [cytoplasm] | several | - | - | -
YGL205W_importing_p: Importing YGL205W into p | YGL205W_peptide [cytoplasm] -> YGL205W_peptide [peroxisome] | several | - | - | -
YGL205W_subunit_export_p: export YGL205W subunit from p | YGL205W_subunit [peroxisome] -> YGL205W_subunit [cytoplasm] | several | - | - | -
YGL225W_Post_translation_PSTA_sec_BIP_NEFS_complex | 8 H2O [cytoplasm] + 8 ATP [cytoplasm] + YGL225W_translocate_3 [cytoplasm] -> 8 H+ [cytoplasm] + 8 phosphate [cytoplasm] + 8 ADP [cytoplasm] + YGL225W [endoplasmic reticulum] | several | - | - | -
YGL225W_ERADL_sec_Sbh1p_Sss1p_Ssh1p_Cdc48p_Ubx2p_Ufd1p_Npl4p_complex: YGL225W_M9_Survaliancecplx formation of misfoled protein_Yos9p_Hrd1p_Hrd3p | 8 Ubiquitin_for_Transfer [cytoplasm] + YGL225W_M9_misf_G5 [endoplasmic reticulum] -> 8 Ubiquitin [cytoplasm] + YGL225W_M9_misf_G6 [cytoplasm] | several | - | - | -
YGL225W_ERAD7A_sec_Dsk2p_Rad23p_Png1p_Uba1p_complex: YGL225W M9 ERAD sec Dsk2p Rad23p Png1p Uba1p complex | YGL225W_M9_misf_G6 [cytoplasm] -> 8 N-acetyl-alpha-D-glucosamine 1-phosphate [cytoplasm] + 28 D-mannose [endoplasmic reticulum] + YGL225W_misfolding [cytoplasm] | several | - | - | -
YGL225W_COPII_ERGL_sec_Sec13p_Sec31p_Sec16p_Sed4p_Sec5p_Sec17p_complex: YGL225W_M8_COPII_common_ERGLA_Sec12p_Sar1p_Sec23p_Sec24p_Erv29p COPII formation | YGL225W_M8_COP_coated [endoplasmic reticulum] -> YGL225W_M8_COP_coated [cytoplasm] | several | - | - | -
YGL225W_COPII_ERGL_sec_Ypt1p_Uso1p_bug1p_Bet3p_Bet5p_Trs20p_Trs23p_Trs31p_Trs33p_complex: YGL225W_M8_COPII_common_ERGLA_Ypt1p_Uso1p_bug1p_Bet3p_Bet5p_Trs20p_Trs23p_Trs31p_Trs33p COPII fusion | H2O [cytoplasm] + GTP [cytoplasm] + YGL225W_M8_COP_coated [cytoplasm] -> H+ [cytoplasm] + phosphate [cytoplasm] + GDP [cytoplasm] + YGL225W_M8 [Golgi] | several | - | - | -
YGL225W_transportFromGolgiToOthercompartment: YGL225W M8 GNG G4 mature transportFromGolgiToOthercompartment | YGL225W_M8_GNG_G4_mature [Golgi] -> YGL225W_folding [Golgi membrane] | several | - | - | -
r_1165_complex_formation | 2 YGL225W_folding [Golgi membrane] -> r_1165_complex [cytoplasm] | several | - | - | -
r_1803_fwd_complex_formation | 2 YGL225W_folding [Golgi membrane] -> r_1803_fwd_complex [cytoplasm] | several | - | - | -
r_1803_rvs_complex_formation | 2 YGL225W_folding [Golgi membrane] -> r_1803_rvs_complex [cytoplasm] | several | - | - | -
YGL253W_importing_n: Importing YGL253W into n | YGL253W_peptide [cytoplasm] -> YGL253W_peptide [nucleus] | several | - | - | -
YGL253W_subunit_export_n: export YGL253W subunit from n | YGL253W_subunit [nucleus] -> YGL253W_subunit [cytoplasm] | several | - | - | -
YGL255W_Post_translation_PSTA_sec_BIP_NEFS_complex | 9 H2O [cytoplasm] + 9 ATP [cytoplasm] + YGL255W_translocate_3 [cytoplasm] -> 9 H+ [cytoplasm] + 9 phosphate [cytoplasm] + 9 ADP [cytoplasm] + YGL255W [endoplasmic reticulum] | several | - | - | -
YGL255W_ERADL_sec_Sbh1p_Sss1p_Ssh1p_Cdc48p_Ubx2p_Ufd1p_Npl4p_complex: YGL255W_Survaliancecplx formation of misfoled protein_Yos9p_Hrd1p_Hrd3p | 8 Ubiquitin_for_Transfer [cytoplasm] + YGL255W_misf_G5 [endoplasmic reticulum] -> 8 Ubiquitin [cytoplasm] + YGL255W_misf_G6 [cytoplasm] | several | - | - | -
YGL255W_COPII_ERGL_sec_Sec13p_Sec31p_Sec16p_Sed4p_Sec5p_Sec17p_complex: YGL255W_COPII_common_ERGLA_Sec12p_Sar1p_Sec23p_Sec24p_Erv29p COPII formation | YGL255W_COP_coated [endoplasmic reticulum] -> YGL255W_COP_coated [cytoplasm] | several | - | - | -
YGL255W_COPII_ERGL_sec_Ypt1p_Uso1p_bug1p_Bet3p_Bet5p_Trs20p_Trs23p_Trs31p_Trs33p_complex: YGL255W_COPII_common_ERGLA_Ypt1p_Uso1p_bug1p_Bet3p_Bet5p_Trs20p_Trs23p_Trs31p_Trs33p COPII fusion | H2O [cytoplasm] + GTP [cytoplasm] + YGL255W_COP_coated [cytoplasm] -> H+ [cytoplasm] + phosphate [cytoplasm] + GDP [cytoplasm] + YGL255W [Golgi] | several | - | - | -
YGL255W_LDSV_sec_Arf1p_Sec3p_Sec5p_Sec6p_Sec8p_Sec10p_Sec15p_Exo70p_Exo84p_Sec4p_Chc1p_Clc1p_complex: YGL255W mature LDSV Arf1p Sec3p Sec5p Sec6p Sec8p Sec10p Sec15p Exo70p Exo84p Sec4p Chc1p Clc1p | H2O [cytoplasm] + GTP [cytoplasm] + YGL255W_mature [Golgi] -> H+ [cytoplasm] + phosphate [cytoplasm] + GDP [cytoplasm] + YGL255W_folding [cell envelope] | several | - | - | -
r_4591_1_fwd_complex_formation | YGL255W_folding [cell envelope] -> r_4591_1_fwd_complex [cytoplasm] | several | - | - | -
r_4591_1_rvs_complex_formation | YGL255W_folding [cell envelope] -> r_4591_1_rvs_complex [cytoplasm] | several | - | - | -
YGL256W_importing_m: Importing YGL256W into m | YGL256W_peptide [cytoplasm] -> YGL256W_peptide [mitochondrion] | several | - | - | -
YGL256W_subunit_export_m: export YGL256W subunit from m | YGL256W_subunit [mitochondrion] -> YGL256W_subunit [cytoplasm] | several | - | - | -
YGR010W_importing_n: Importing YGR010W into n | YGR010W_peptide [cytoplasm] -> YGR010W_peptide [nucleus] | several | - | - | -
YGR010W_subunit_export_n: export YGR010W subunit from n | YGR010W_subunit [nucleus] -> YGR010W_subunit [cytoplasm] | several | - | - | -
YGR012W_importing_m: Importing YGR012W into m | YGR012W_peptide [cytoplasm] -> YGR012W_peptide [mitochondrion] | several | - | - | -
YGR012W_subunit_export_m: export YGR012W subunit from m | YGR012W_subunit [mitochondrion] -> YGR012W_subunit [cytoplasm] | several | - | - | -
YGR020C_Post_translation_PSTA_sec_BIP_NEFS_complex | 3 H2O [cytoplasm] + 3 ATP [cytoplasm] + YGR020C_translocate_3 [cytoplasm] -> 3 H+ [cytoplasm] + 3 phosphate [cytoplasm] + 3 ADP [cytoplasm] + YGR020C [endoplasmic reticulum] | several | - | - | -